2702.328 (emmamglass/Gardnerella_Pangenome): Selenocompound metabolism
Organism: Gardnerella vaginalis
6 reactions and 16 genes.
The model file names no subsystems; reactions are grouped by the subsystem or pathway that their identifiers have in BiGG, VMH, KEGG or MetaCyc, so a group may be only a fragment of its pathway.
Gene identifiers with a prefix, such as tvo:TVG1183005, appear to be sequence matches in KEGG and can belong to other species.

- Selenite + 3 NADPH + 4 H+ ⇌ Selenide + 3 H2O + 3 NADP in the cytosol. Hydrogen selenide:NADP+ oxidoreductase (EC 1.8.1.-, 1.8.1.9), encoded by tvo:TVG1183005 or cmr:Cycma_1744 or gvg:HMPREF0421_20118 or tsm:ASU32_13775.
- Selenocysteine + AH2 ⇌ L-Alanine + Selenide + A in the cytosol. CHLREDRAFT_179884 aminotransferase-like protein [SP:A8JGE3_CHLRE] (EC 4.4.1.16), encoded by cuj:CUL131002_1183c or rvi:RVIR1_05940 or gvh:HMPREF9231_1026.
- Methylselenic acid + 2 NADPH + 3 H+ ⇌ Methaneselenol + 2 H2O + 2 NADP in the cytosol. methaneselenol:NADP+ oxidoreductase (EC 1.8.1.9), encoded by tvo:TVG1183005 or cmr:Cycma_1744 or gvg:HMPREF0421_20118 or tsm:ASU32_13775.
- Selenate + ATP ⇌ PPi + Adenylylselenate in the cytosol. ATP:selenate adenylyltransferase (EC 2.7.7.4), encoded by azt:TSH58p_03810 or rpd:RPD_1153 or abq:ABAZ39_06030 or rpe:RPE_1761 or pmob:HG718_01310 or gak:X907_0578.
- 5-Methyltetrahydropteroyltri-L-glutamate + Selenohomocysteine ⇌ Tetrahydropteroyltri-L-glutamate + Selenomethionine in the cytosol. 5-methyltetrahydropteroyltri-L-glutamate:L-selenohomocysteine Se-methyltransferase (EC 2.1.1.13, 2.1.1.14), encoded by gvh:HMPREF9231_0819 or daa:AKL17_2636.
- Selenomethionine + ATP + 2 H+ + tRNA(Met) ⇌ Selenomethionyl-tRNA(Met) + PPi + AMP in the cytosol. Selenomethionine:tRNAMet ligase (AMP-forming) (EC 6.1.1.10), encoded by gvg:HMPREF0421_20283.